One subsystem of 1897032.0 (lanl/friendlyNets), a genome-scale metabolic model of Firmicutes bacterium CAG:24053_14: 7 reactions and 4 genes.
The model file names no subsystems; reactions are grouped by the subsystem or pathway that their identifiers have in BiGG, VMH, KEGG or MetaCyc, so a group may be only a fragment of its pathway.

1. ATP:D-tagatose-6-phosphate 1-phosphotransferase, EC 2.7.1.11, 2.7.1.144, 2.7.1.56
   D-Tagatose 6-phosphate + ATP → D-Tagatose 1,6-biphosphate + ADP + H+  (cytosol)
   Genes: OLA42895.1

2. UDPglucose 4-epimerase, EC 5.1.3.2
   UDP-glucose ⇌ UDP-galactose  (cytosol)
   Genes: OLA41194.1

3. a-galactosidase (stachyose), EC 3.2.1.22
   Stachyose + H2O → Galactose + Melitose  (cytosol)
   Genes: OLA41314.1

4. melibiose galactohydrolase, EC 3.2.1.22
   Melibiose + H2O ⇌ D-Glucose + Galactose  (cytosol)
   Genes: OLA41314.1

5. ATP:D-galactose 1-phosphotransferase, EC 2.7.1.6
   ATP + Galactose → D-Galactose 1-phosphate + ADP + H+  (cytosol)
   Genes: OLA40795.1

6. Raffinose galactohydrolase, EC 3.2.1.22
   Melitose + H2O → Sucrose + Galactose  (cytosol)
   Genes: OLA41314.1

7. rxn03838, EC 3.2.1.22
   Manninotriose + H2O → Galactose + Melibiose  (cytosol)
   Genes: OLA41314.1

Subsystem: Galactose metabolism